Gut microbiome atlas model msp_1139: Streptomycin biosynthesis
Organism: [Clostridium] sp. CAG:389 (metagenomic species pangenome msp_1139)
6 reactions.
The model file names no subsystems; reactions are grouped by the subsystem or pathway that their identifiers have in BiGG, VMH, KEGG or MetaCyc, so a group may be only a fragment of its pathway.

1. ATP:D-glucose 6-phosphotransferase (rxn00216), EC 2.7.1.1, 2.7.1.2
   ATP + D-Glucose -> ADP + D-glucose-6-phosphate  (cytosol)

2. 1D-myo-Inositol 3-phosphate phosphahydrolase (rxn00883), EC 3.1.3.25
   H2O + Inositol 3-phosphate -> Phosphate + H+ + L-Inositol  (cytosol)

3. dTTP:alpha-D-glucose-1-phosphate thymidylyltransferase (rxn01675), EC 2.7.7.24, 2.7.7.33
   Glucose-1-phosphate + TTP <-> PPi + dTDPglucose  (cytosol)

4. dTDPglucose 4,6-hydro-lyase (rxn01997), EC 4.2.1.46
   dTDPglucose -> H2O + dTDP-4-oxo-6-deoxy-D-glucose  (cytosol)

5. dTDP-4-dehydro-6-deoxy-D-glucose 3,5-epimerase (rxn02000), EC 5.1.3.13
   dTDP-4-oxo-6-deoxy-D-glucose <-> dTDP-4-oxo-L-rhamnose  (cytosol)

6. dTDP-6-deoxy-L-mannose:NADP+ 4-oxidoreductase (rxn02003), EC 1.1.1.133
   NADPH + H+ + dTDP-4-oxo-L-rhamnose -> NADP + dTDP-rhamnose  (cytosol)